Glycerophospholipid metabolism in Lacticaseibacillus rhamnosus
Subsystem of Lactobacillus rhamnosus strain IBL027 (Tjmoutinho/Lactobacillus), a genome-scale metabolic model of Lacticaseibacillus rhamnosus. It holds 10 reactions and 9 genes.
The model file names no subsystems; reactions are grouped by the subsystem or pathway that their identifiers have in BiGG, VMH, KEGG or MetaCyc, so a group may be only a fragment of its pathway.

reaction | equation | compartment | EC | gene rule | PMID
rxn00758_c: sn-Glycero-3-phosphocholine glycerophosphohydrolase | H2O + Glycerophosphocholine -> H+ + Glycerol-3-phosphate + Choline | cytosol | 3.1.4.2, 3.1.4.46 | 47715_._314_._peg_._1044 or 47715_._314_._peg_._1359 or 47715_._314_._peg_._2638 | -
rxn00612_c: sn-Glycerol-3-phosphate:NADP+ 2-oxidoreductase | NADP + Glycerol-3-phosphate <-> NADPH + H+ + Glycerone-phosphate | cytosol | 1.1.1.94 | 47715_._314_._peg_._2823 or 47715_._314_._peg_._2823 | -
rxn00611_c: sn-Glycerol-3-phosphate:NAD+ 2-oxidoreductase | NAD + Glycerol-3-phosphate <-> NADH + H+ + Glycerone-phosphate | cytosol | 1.1.1.8, 1.1.1.94 | 47715_._314_._peg_._2823 or 47715_._314_._peg_._2823 | -
rxn05919_c: Acyl-CoA:glycerone-phosphate O-acyltransferase | Glycerone-phosphate + Acyl-CoA <-> CoA + Acylglycerone phosphate | cytosol | 2.3.1.42 | 47715_._314_._peg_._2708 | -
rxn00616_c: sn-Glycerol-3-phosphate:(acceptor) 2-oxidoreductase | FAD + H+ + Glycerol-3-phosphate <-> Glycerone-phosphate + FADH2 | cytosol | 1.1.5.3, 1.1.99.5 | 47715_._314_._peg_._993 | -
rxn01073_c: sn-Glycero-3-phosphoethanolamine glycerophosphohydrolase | H2O + Glycerophosphoethanolamine <-> H+ + Glycerol-3-phosphate + Aminoethanol | cytosol | 3.1.4.2, 3.1.4.46 | 47715_._314_._peg_._1044 or 47715_._314_._peg_._1359 or 47715_._314_._peg_._2638 | -
rxn00621_c: CTP:sn-glycerol-3-phosphate cytidylyltransferase | CTP + Glycerol-3-phosphate -> PPi + CDPglycerol | cytosol | 2.7.7.39 | - | -
rxn00539_c: ethanolamine ammonia-lyase (acetaldehyde-forming) | Aminoethanol <-> NH3 + Acetaldehyde | cytosol | 4.3.1.7 | 47715_._314_._peg_._108 | -
rxn00751_c: ATP:choline phosphotransferase | ATP + Choline <-> ADP + H+ + Phosphocholine | cytosol | 2.7.1.32 | 47715_._314_._peg_._711 | -
rxn01479_c: CTP:ethanolamine-phosphate cytidylyltransferase | CTP + Phosphoethanolamine <-> PPi + CDPethanolamine | cytosol | 2.7.7.14 | 47715_._314_._peg_._1297 | -